One subsystem of 1196177.3 (emmamglass/PATHGENN), a genome-scale metabolic model of Listeria monocytogenes serotype 1/2a str. 95-0093: 7 reactions and 11 genes.
The model file names no subsystems; reactions are grouped by the subsystem or pathway that their identifiers have in BiGG, VMH, KEGG or MetaCyc, so a group may be only a fragment of its pathway.
Gene identifiers with a prefix, such as mfv:Mfer_0319, appear to be sequence matches in KEGG and can belong to other species.

1. (2S)-Lactyl-2-Diphospho-5'-Guanosine:7,8-Didemethyl-8-Hydroxy-5-Deazariboflavin Lactylphosphotransferase, EC 2.7.8.28
   7,8-didemethyl-8-hydroxy-5-deazariboflavin + lactyl-(2)-diphospho-(5')-guanosine → 10-[(2S,3S,4R)-5-{[(1S)-1-carboxylatoethyl phosphonato]oxy}-2,3,4-trihydroxypentyl]-8-hydroxy- 2,4-dioxo-2H,3H,4H,10H-pyrimido[4,5-b]quinolin-3-ide + H+ + GMP  (cytosol)
   Genes: mfv:Mfer_0319

2. 5,10-methylenetetrahydromethanopterin:glycine hydroxymethyltransferase, EC 2.1.2.-, 2.1.2.1
   H4MPT + L-Serine ⇌ 5,10-Methylenetetrahydromethanopterin + H2O + Glycine  (cytosol)
   Genes: lmo:lmo2539 or rgl:CS053_14505

3. D-Arabino-Hex-3-Ulose-6-Phosphate Isomerase, EC 5.3.1.27
   D-arabino-6-Phospho-hex-3-ulose ⇌ D-fructose-6-phosphate  (cytosol)
   Genes: ciu:G4D55_20120 or jeo:JMA_08730

4. Phosphofructokinase, EC 2.7.1.11
   ATP + D-fructose-6-phosphate ⇌ D-fructose-1,6-bisphosphate + ADP + H+  (cytosol)
   Genes: lmo:lmo1571

5. Fructose-Bisphosphate Aldolase, Putative, EC 4.1.2.13
   Glycerone-phosphate + Glyceraldehyde3-phosphate ⇌ D-fructose-1,6-bisphosphate  (cytosol)
   Genes: lmo:lmo2133 or lmo:lmo2134 or lmn:LM5578_0394

6. Fructose-1,6-Bisphosphatase, Putative / D-Fructose-1,6-Bisphosphate 1-Phosphohydrolase, Putative / Fbpase, Putative, EC 3.1.3.11
   H2O + D-fructose-1,6-bisphosphate ⇌ Phosphate + D-fructose-6-phosphate  (cytosol)
   Genes: lmo:lmo0830

7. S-FORMYLGLUTATHIONE-HYDROLASE-RXN, EC 3.1.2.12
   S-Formylglutathione + H2O ⇌ GSH + Formate + H+  (cytosol)
   Genes: oai:OLEAN_C09750

Subsystem: Methane metabolism